Generated by homology with MetaCyc database (JunGeng/Microbiota-D3): 3-hydroxypropanoate cycle
Organism: an organism or community that the file does not name
3 reactions and 4 genes.

1. acrylyl-CoA reductase, EC 1.3.1.84
   acryloyl-CoA + NADPH + H+ => NADP+ + propanoyl-CoA  (system)
   Genes: WP_076632094.1

2. acetyl-CoA carboxyltransferase;acetyl-CoA carboxylase;acetyl-CoA carboxytransferase;acetyl/propionyl-coa carboxylase alpha chain;Biotin carboxylase;acetyl CoA carboxytransferase, EC 2.1.3.15
   acetyl-CoA + a [BCCP dimer]-N6-carboxybiotinyl-L-lysine => malonyl-CoA + a [BCCP dimer]-N6-biotinyl-L-lysine  (system)
   Genes: WP_011374528.1 or WP_076631881.1

3. biotin carboxylase;Biotin carboxylase, EC 6.3.4.14
   ATP + hydrogencarbonate + a [BCCP dimer]-N6-biotinyl-L-lysine => ADP + H+ + phosphate + a [BCCP dimer]-N6-carboxybiotinyl-L-lysine  (system)
   Genes: WP_011374526.1